Complex alcohol metabolism in Saccharomyces cerevisiae S288C
Subsystem of Model Exported from COBRA Toolbox (hongzhonglu/yeast_GEM_multi_omics_analysis), a genome-scale metabolic model of Saccharomyces cerevisiae S288C. It holds 11 reactions and 13 genes.

- (2R,3S)-3-isopropylmalate + S-adenosyl-L-methionine → 3-hydroxy-2-isopropyl-4-methoxy-4-oxobutanoate + S-adenosyl-L-homocysteine in the cytoplasm. 3-isopropylmalate 3-methyltransferase, encoded by TMT1 [YER175C].
- 3-methyl-2-oxobutanoate + H+ → CO2 + isobutyraldehyde in the cytoplasm. 3-methyl-2-oxobutanoate decarboxylase, encoded by PDC6 [YGR087C] or PDC1 [YLR044C] or PDC5 [YLR134W].
- H+ + isobutyraldehyde + NADH → isobutanol + NAD in the cytoplasm. aldehyde dehydrogenase (isobutyl alcohol, NAD), encoded by ADH5 [YBR145W] or SFA1 [YDL168W] or ADH1 [YOL086C].
- (S)-3-methyl-2-oxopentanoate + H+ → 2-methylbutanal + CO2 in the cytoplasm. 3-methyl-2-oxopentanoate decarboxylase, encoded by THI3 [YDL080C] or PDC6 [YGR087C] or PDC1 [YLR044C] or PDC5 [YLR134W].
- 2-methylbutanal + H+ + NADH → 2-methylbutanol + NAD in the cytoplasm. aldehyde dehydrogenase (2-methylbutanol, NAD), encoded by ADH5 [YBR145W] or SFA1 [YDL168W] or ADH1 [YOL086C].
- 2-methylbutanal + H+ + NADPH → 2-methylbutanol + NADP(+) in the cytoplasm. aldehyde dehydrogenase (2-methylbutanol, NADP), encoded by ADH7 [YCR105W] or YPR1 [YDR368W] or ADH6 [YMR318C].
- 4-methyl-2-oxopentanoate + H+ → 3-methylbutanal + CO2 in the cytoplasm. 4-methyl-2-oxopentanoate decarboxylase, encoded by THI3 [YDL080C]. MetaNetX ID curated (PR #220)
- 3-methylbutanal + H+ + NADH → isoamylol + NAD in the cytoplasm. aldehyde dehydrogenase (isoamyl alcohol, NAD), encoded by ADH5 [YBR145W] or SFA1 [YDL168W] or ADH1 [YOL086C]. MetaNetX ID curated (PR #220)
- 2-methylbutanal + H+ + NADH → 2-methylbutanol + NAD in the cytoplasm. aldehyde dehydrogenase (2-methylbutanol, NAD), encoded by ADH4 [YGL256W] or ADH3 [YMR083W].
- 3-methylbutanal + H+ + NADH → isoamylol + NAD in the cytoplasm. aldehyde dehydrogenase (isoamyl alcohol, NAD), encoded by ADH4 [YGL256W] or ADH3 [YMR083W]. MetaNetX ID curated (PR #220)
- H+ + isobutyraldehyde + NADH → isobutanol + NAD in the cytoplasm. aldehyde dehydrogenase (isobutyl alcohol, NAD), encoded by ADH4 [YGL256W] or ADH3 [YMR083W].